Glycine, serine, alanine, and threonine metabolism in Enterobacter hormaechei YT2
Subsystem of AGORA 1.03 Enterobacter hormaechei YT2, a genome-scale metabolic model of Enterobacter hormaechei YT2. It holds 23 reactions and 32 genes.

1. Aminoacetone:Oxygen Oxidoreductase (Deaminating) (Flavin-Containing), EC 1.4.3.21, 1.4.3.4, 1.4.3.6
   ammonioacetone + H2O + O2 -> Hydrogen peroxide + methylglyoxal + Ammonium  (cytosol)
   Genes: g.25881.CDS.1176

2. aspartate kinase, irreversible
   L-aspartate(1-) + ATP -> 4-Phospho-L-aspartate + ADP  (cytosol)
   Genes: 1259823.3.peg.2271 or 1259823.3.peg.2642 or 1259823.3.peg.4394

3. aspartate-semialdehyde dehydrogenase, EC 1.2.1.11
   L-Aspartate 4-semialdehyde + NADP+ + phosphate <-> 4-Phospho-L-aspartate + H+ + NADPH  (cytosol)
   Genes: 1259823.3.peg.3506 or 1259823.3.peg.747

4. choline dehydrogenase, EC 1.1.1, 1.1.1.1
   Choline + NAD+ -> betaine aldehyde + H+ + NADH  (cytosol)
   Genes: ((g.25881.CDS.1016)) or ((g.25881.CDS.1500 or g.25881.CDS.3238 or g.25881.CDS.1767 or g.25881.CDS.4367))

5. betaine-aldehyde dehydrogenase, EC 1.2.1.8
   betaine aldehyde + H2O + NAD+ -> glycine betaine + 2 H+ + NADH  (cytosol)
   Genes: g.25881.CDS.1127

6. betaine-aldehyde dehydrogenase, EC 1.2.1.8
   betaine aldehyde + H2O + NADP+ -> glycine betaine + 2 H+ + NADPH  (cytosol)
   Genes: g.25881.CDS.1127

7. homoserine dehydrogenase (NADH)
   L-homoserine + NAD+ <-> L-Aspartate 4-semialdehyde + H+ + NADH  (cytosol)
   Genes: 1259823.3.peg.2271 or 1259823.3.peg.4394

8. homoserine dehydrogenase (NADPH), EC 1.1.1.3
   L-homoserine + NADP+ <-> L-Aspartate 4-semialdehyde + H+ + NADPH  (cytosol)
   Genes: 1259823.3.peg.2271 or 1259823.3.peg.4394

9. homoserine kinase, EC 2.7.1.39
   ATP + L-homoserine -> ADP + H+ + O-phosphonato-L-homoserine(2-)  (cytosol)
   Genes: 1259823.3.peg.2270

10. Threonine Synthase, EC 4.2.3.1
   H2O + O-phosphonato-L-homoserine(2-) -> phosphate + L-threonine  (cytosol)
   Genes: 1259823.3.peg.2269

11. Threonine aldolase
   L-threonine -> acetaldehyde + Glycine  (cytosol)
   Genes: 1259823.3.peg.3217

12. glycine-cleavage complex, EC 1.4.4.2
   Glycine + H+ + Lipoylprotein -> S-Aminomethyldihydrolipoylprotein + CO2  (cytosol)
   Genes: g.25881.CDS.578

13. glycine cleavage complex, EC 2.1.2.10
   S-Aminomethyldihydrolipoylprotein + 5,6,7,8-Tetrahydrofolate -> Dihydrolipolprotein + 5,10-Methylenetetrahydrofolate + Ammonium  (cytosol)
   Genes: ((g.25881.CDS.705) and (g.25881.CDS.532)) or ((g.25881.CDS.80))

14. glycine-cleavage complex, EC 1.8.1.4
   Dihydrolipolprotein + NAD+ -> H+ + Lipoylprotein + NADH  (cytosol)
   Genes: ((g.25881.CDS.2570)) or ((g.25881.CDS.705) and (g.25881.CDS.578)) or ((g.25881.CDS.705))

15. Glycine Hydroxymethyltransferase, Reversible, EC 2.1.2.1
   L-serine + 5,6,7,8-Tetrahydrofolate <-> Glycine + H2O + 5,10-Methylenetetrahydrofolate  (cytosol)
   Genes: 1259823.3.peg.588

16. glycine C-acetyltransferase, EC 2.3.1.29, 2.3.1.37
   Acetyl-CoA + Glycine <-> L-2-amino-3-oxobutanoic acid + CoA  (cytosol)
   Genes: 1259823.3.peg.3830

17. L-threonine dehydrogenase, EC 1.1.1.103
   NAD+ + L-threonine -> L-2-amino-3-oxobutanoic acid + H+ + NADH  (cytosol)
   Genes: 1259823.3.peg.3829

18. L-Threonine Deaminase, EC 4.3.1.19
   L-threonine -> 2-Oxobutanoate + Ammonium  (cytosol)
   Genes: 1259823.3.peg.3346 or 1259823.3.peg.3784

19. 3-Phospho-D-glycerateNAD+ 2-oxidoreductase
   3-Phospho-D-glycerate + NAD+ <-> 3-phosphonatooxypyruvate(3-) + H+ + NADH  (cytosol)
   Genes: 1259823.3.peg.164

20. Phosphoserine Transaminase, EC 2.6.1.52
   3-phosphonatooxypyruvate(3-) + L-glutamate(1-) -> 2-Oxoglutarate + O-Phospho-L-serine  (cytosol)
   Genes: 1259823.3.peg.3183

21. Phosphoserine Phosphatase (L-Serine), EC 3.1.3.3
   H2O + O-Phospho-L-serine -> phosphate + L-serine  (cytosol)
   Genes: 1259823.3.peg.2286 or 1259823.3.peg.3437 or 1259823.3.peg.580

22. L-Serine hydro-lyase (adding homocysteine)
   Hydrogen sulfide + L-serine -> L-cysteine + H2O  (cytosol)
   Genes: g.25881.CDS.2510

23. d_Serine deaminase, EC 4.3.1.18
   D-serine -> Ammonium + pyruvate  (cytosol)
   Genes: g.25881.CDS.4239